# Cardiolipin Biosynthesis CL(16:1(9Z)/16:0/22:5(4Z,7Z,10Z,13Z,16Z)/22:5(7Z,10Z,13Z,16Z,19Z)) (SMP0068966, PW069979)

Organism: Mus musculus
Category: Metabolic

## Description
Cardiolipin (CL) is an important component of the inner mitochondrial membrane where it constitutes about 20% of the total lipid composition. It is essential for the optimal function of numerous enzymes that are involved in mitochondrial energy metabolism (Wikipedia). Cardiolipin biosynthesis occurs mainly in the mitochondria, but there also exists an alternative synthesis route for CDP-diacylglycerol that takes place in the endoplasmic reticulum. This second route may supplement this pathway. All membrane-localized enzymes are coloured dark green in the image. First, dihydroxyacetone phosphate (or glycerone phosphate) from glycolysis is used by the cytosolic enzyme glycerol-3-phosphate dehydrogenase [NAD(+)] to synthesize sn-glycerol 3-phosphate. Second, the mitochondrial outer membrane enzyme glycerol-3-phosphate acyltransferase esterifies an acyl-group to the sn-1 position of sn-glycerol 3-phosphate to form 1-acyl-sn-glycerol 3-phosphate (lysophosphatidic acid or LPA). Third, the enzyme 1-acyl-sn-glycerol-3-phosphate acyltransferase converts LPA into phosphatidic acid (PA or 1,2-diacyl-sn-glycerol 3-phosphate) by esterifying an acyl-group to the sn-2 position of the glycerol backbone. PA is then transferred to the inner mitochondrial membrane to continue cardiolipin synthesis. Fourth, magnesium-dependent phosphatidate cytidylyltransferase catalyzes the conversion of PA into CDP-diacylglycerol. Fifth, CDP-diacylglycerol--glycerol-3-phosphate 3-phosphatidyltransferase synthesizes phosphatidylglycerophosphate (PGP). Sixth, phosphatidylglycerophosphatase and protein-tyrosine phosphatase dephosphorylates PGP to form phosphatidylglycerol (PG). Last, cardiolipin synthase catalyzes the synthesis of cardiolipin by transferring a phosphatidyl group from a second CDP-diacylglycerol to PG. It requires a divalent metal cation cofactor.

## Reactions
1. NADH + Dihydroxyacetone phosphate + Hydrogen Ion => NAD + Glycerol 3-phosphate; catalysed by Glycerol-3-phosphate dehydrogenase [NAD(+)], cytoplasmic (Gpd1)
2. Palmitoleyl-CoA + Glycerol 3-phosphate => Coenzyme A + LPA(16:1(9Z)/0:0); catalysed by Glycerol-3-phosphate acyltransferase 1, mitochondrial (Gpam)
3. LPA(16:1(9Z)/0:0) + Palmityl-CoA => Coenzyme A + PA(16:1(9Z)/16:0); catalysed by 1-acyl-sn-glycerol-3-phosphate acyltransferase epsilon (Agpat5)
4. Transport: PA(16:1(9Z)/16:0) [Mitochondrial Outer Membrane] => PA(16:1(9Z)/16:0) [Mitochondrial Inner Membrane]
5. Cytidine triphosphate + PA(16:1(9Z)/16:0) => CDP-DG(16:1(9Z)/16:0) + Pyrophosphate; catalysed by Phosphatidate cytidylyltransferase 2 (Cds2); EC 2.7.7.41
6. CDP-DG(16:1(9Z)/16:0) + Glycerol 3-phosphate => Cytidine monophosphate + PGP(16:1(9Z)/16:0); catalysed by CDP-diacylglycerol--glycerol-3-phosphate 3-phosphatidyltransferase, mitochondrial (Pgs1); EC 2.7.8.5
7. PGP(16:1(9Z)/16:0) + Water => PG(16:1(9Z)/16:0) + Phosphate; catalysed by Phosphatidylglycerophosphatase and protein-tyrosine phosphatase 1 (Ptpmt1)
8. PG(16:1(9Z)/16:0) + CDP-DG(22:5(4Z,7Z,10Z,13Z,16Z)/22:5(7Z,10Z,13Z,16Z,19Z)) => Cytidine monophosphate + CL(16:1(9Z)/16:0/22:5(4Z,7Z,10Z,13Z,16Z)/22:5(7Z,10Z,13Z,16Z,19Z)); catalysed by Cardiolipin synthase (CMP-forming) (Crls1)

## Linked pathways
Glycolysis via Dihydroxyacetone phosphate

## Proteins
Glycerol-3-phosphate acyltransferase 1, mitochondrial (Gpam, Q61586); Phosphatidylglycerophosphatase and protein-tyrosine phosphatase 1 (Ptpmt1, Q66GT5); CDP-diacylglycerol--glycerol-3-phosphate 3-phosphatidyltransferase, mitochondrial (Pgs1, Q8BHF7); Phosphatidate cytidylyltransferase 2 (Cds2, Q99L43); 1-acyl-sn-glycerol-3-phosphate acyltransferase epsilon (Agpat5, Q9D1E8); Cardiolipin synthase (CMP-forming) (Crls1, Q80ZM8); Glycerol-3-phosphate dehydrogenase [NAD(+)], cytoplasmic (Gpd1, P13707)

## Metabolites
CDP-DG(16:1(9Z)/16:0); CDP-DG(22:5(4Z,7Z,10Z,13Z,16Z)/22:5(7Z,10Z,13Z,16Z,19Z)); CL(16:1(9Z)/16:0/22:5(4Z,7Z,10Z,13Z,16Z)/22:5(7Z,10Z,13Z,16Z,19Z)); Coenzyme A; Cytidine monophosphate; Cytidine triphosphate; Dihydroxyacetone phosphate; Glycerol 3-phosphate; Hydrogen Ion; LPA(16:1(9Z)/0:0); NAD; NADH; PA(16:1(9Z)/16:0); PG(16:1(9Z)/16:0); PGP(16:1(9Z)/16:0); Palmitoleyl-CoA; Palmityl-CoA; Phosphate; Pyrophosphate; Water